One subsystem of all_models_refined (auz107/DS_Lab), a genome-scale metabolic model of Mus musculus: 10 reactions and 11 genes.

1. 3-hydroxypropionate dehydrogenase, EC 1.1.1.59
   3-Hydroxypropanoate + NAD+ ⇌ H+ + Malonate semialdehyde + NADH  (cytosol)

2. Acetoacetyl-CoA:acetate CoA-transferase, EC 6.2.1.16
   Acetoacetate + ATP C10H12N5O13P3 + CoA ⇌ Acetoacetyl-CoA + AMP C10H12N5O7P + Diphosphate  (cytosol)
   Genes: Aacs

3. Acetate-CoA ligase (ADP-forming), EC 6.2.1.13
   ATP C10H12N5O13P3 + CoA + Propionate (n-C3:0) → ADP C10H12N5O10P2 + Phosphate + Propanoyl-CoA  (cytosol)
   Genes: (Acss2) or (Acss2)

4. 2-methylcitrate synthase, EC 2.3.3.5
   H2O + Oxaloacetate + Propanoyl-CoA → 2-Methylcitrate + CoA + H+  (cytosol)

5. Acetate-CoA ligase (AMP-forming), EC 6.2.1.17
   ATP C10H12N5O13P3 + CoA + Propionate (n-C3:0) → AMP C10H12N5O7P + Propanoyl-CoA + Diphosphate  (mitochondrion)
   Genes: Acss1

6. Propanoyl-CoA:(acceptor) 2,3-oxidoreductase, EC 1.3.8.7
   FAD + Propanoyl-CoA → FADH2 + Propenoyl-CoA  (mitochondrion)
   Genes: (Acad10) or (Acad8) or (Acadsb) or (Acads) or (Acad11) or (Acadm) or (Acad9)

7. Acetyl-CoA synthase (propionate), EC 6.2.1.17
   ATP C10H12N5O13P3 + CoA + Propionate (n-C3:0) → AMP C10H12N5O7P + Propanoyl-CoA + Diphosphate  (cytosol)
   Genes: (Acss2) or (Aacs) or (Acss2)

8. Acetoacetate decarboxylation (irreversible), mitochondrial, EC 4.1.1.4
   Acetoacetate + H+ → Acetone + CO2  (mitochondrion)

9. 2-methylisocitrate dehydratase, EC 4.2.1.99
   Cis-2-Methylaconitate + H2O ⇌ Methylisocitrate  (cytosol)

10. Methylmalonate-semialdehyde dehydrogenase (acylating), EC 1.2.1, 1.2.1.18, 1.2.1.27
   CoA + Malonate semialdehyde + NAD+ → Acetyl-CoA + CO2 + NADH  (mitochondrion)
   Genes: Aldh6a1

Subsystem: Propanoate Metabolism